Glycolysis / Gluconeogenesis in an organism or community that the file does not name
Subsystem of lane121s003978_shovill (franciscozorrilla/soil_auxo), a genome-scale metabolic model of an organism or community that the file does not name. It holds 19 reactions and 31 genes.
The model file names no subsystems; reactions are grouped by the subsystem or pathway that their identifiers have in BiGG, VMH, KEGG or MetaCyc, so a group may be only a fragment of its pathway.

1. Alcohol dehydrogenase (ethanol, NADP) (ALCD2y), EC 1.1.1.1, 1.1.1.184, 1.1.1.2, 1.1.1.21, 1.1.1.71
   Ethanol + NADP+ ⇌ Acetaldehyde + H+ + NADPH  (cytosol)
   Genes: contig00001_347
   KEGG R00746; MetaNetX MNXR95726

2. Enolase (ENO), EC 4.2.1.11
   D-Glycerate 2-phosphate ⇌ H2O + Phosphoenolpyruvate  (cytosol)
   Genes: contig00011_78
   Rhea 10164, 10165; KEGG R00658; MetaNetX MNXR97932

3. Pyruvate kinase (PYK), EC 2.7.1.40
   ADP + H+ + Phosphoenolpyruvate → ATP + Pyruvate  (cytosol)
   Genes: contig00001_9 or contig00005_156
   Rhea 18157, 18158; KEGG R00200; MetaNetX MNXR103371

4. L-lactate dehydrogenase (LDH_L), EC 1.1.1.27
   L-Lactate + NAD+ ⇌ H+ + NADH + Pyruvate  (cytosol)
   Genes: contig00016_108
   Rhea 23444, 23445; KEGG R00703; MetaNetX MNXR101040

5. Pyruvate dehydrogenase (PDH), EC 1.2.1.51, 1.2.4.1, 1.8.1.4, 2.3.1.12
   CoA + NAD+ + Pyruvate → Acetyl-CoA + CO2 + NADH  (cytosol)
   Genes: contig00001_602 and contig00001_603 and contig00001_604 and contig00001_605
   Rhea 28042, 28043; KEGG R00209; MetaNetX MNXR102425

6. Phosphoenolpyruvate synthase (PPS), EC 2.7.9.2
   ATP + H2O + Pyruvate → AMP + 2 H+ + Phosphoenolpyruvate + Phosphate  (cytosol)
   Genes: contig00042_1
   Rhea 11364, 11365; KEGG R00199; MetaNetX MNXR103140

7. Glycine-cleavage complex (GCCc), EC 1.8.1.4
   Dihydrolipolprotein H2S2X + NAD+ → H+ + Lipoylprotein S2X + NADH  (cytosol)
   Genes: contig00001_860
   KEGG R03815; MetaNetX MNXR100069

8. Glucose-1-phosphate adenylyltransferase (GLGC), EC 2.7.7.27
   ATP + D-Glucose 1-phosphate + H+ → ADPglucose + Diphosphate  (cytosol)
   Genes: contig00016_105 or contig00016_106
   Rhea 12120, 12121; KEGG R00948; MetaNetX MNXR100243

9. Phosphoglycerate mutase (PGM), EC 5.4.2.1, 5.4.2.11, 5.4.2.12
   D-Glycerate 2-phosphate ⇌ 3-Phospho-D-glycerate  (cytosol)
   Genes: contig00001_121 or contig00002_360 or contig00007_57 or contig00009_11 or contig00011_79
   Rhea 15901, 15902; KEGG R01518; MetaNetX MNXR102547

10. Phosphoglycerate kinase (PGK), EC 2.7.2.3
   3-Phospho-D-glycerate + ATP ⇌ 3-Phospho-D-glyceroyl phosphate + ADP  (cytosol)
   Genes: contig00011_81
   Rhea 14801, 14802; KEGG R01512; MetaNetX MNXR102538

11. Glyceraldehyde-3-phosphate dehydrogenase (GAPD), EC 1.2.1.12, 1.2.1.59
   Glyceraldehyde 3-phosphate + NAD+ + Phosphate ⇌ 3-Phospho-D-glyceroyl phosphate + H+ + NADH  (cytosol)
   Genes: contig00011_82
   Rhea 10300, 10301; KEGG R01061; MetaNetX MNXR100040

12. Glyceraldehyde-3-phosphate dehydrogenase (NAD(P)+) (phosphorylating) (GAPDi_nadp), EC 1.2.1.13, 1.2.1.59
   3-Phospho-D-glyceroyl phosphate + H+ + NADPH → Glyceraldehyde 3-phosphate + NADP+ + Phosphate  (cytosol)
   Genes: contig00005_141
   Rhea 10296, 10297; KEGG R01063; MetaNetX MNXR100041

13. Fructose-bisphosphate aldolase (FBA), EC 4.1.2.13
   D-Fructose 1,6-bisphosphate ⇌ Dihydroxyacetone phosphate + Glyceraldehyde 3-phosphate  (cytosol)
   Genes: contig00007_133 or contig00023_24
   Rhea 14729, 14730; KEGG R01068; MetaNetX MNXR99459

14. Triose-phosphate isomerase (TPI), EC 5.3.1.1
   Dihydroxyacetone phosphate ⇌ Glyceraldehyde 3-phosphate  (cytosol)
   Genes: contig00011_80
   Rhea 18585, 18586; KEGG R01015; MetaNetX MNXR104918

15. Fructose-bisphosphatase (FBP), EC 3.1.3.11
   D-Fructose 1,6-bisphosphate + H2O → D-Fructose 6-phosphate + Phosphate  (cytosol)
   Genes: contig00023_26
   Rhea 11064, 11065; MetaNetX MNXR99465

16. Phosphofructokinase (PFK), EC 2.7.1.11
   ATP + D-Fructose 6-phosphate → ADP + D-Fructose 1,6-bisphosphate + H+  (cytosol)
   Genes: contig00005_157
   Rhea 16109, 16110; MetaNetX MNXR102507

17. Glucose-6-phosphate isomerase (PGI), EC 5.3.1.9
   D-Glucose 6-phosphate ⇌ D-Fructose 6-phosphate  (cytosol)
   Genes: contig00017_4
   MetaNetX MNXR102535

18. Glucose-6-phosphate phosphatase (G6PP), EC 3.1.3.58, 3.1.3.9
   D-Glucose 6-phosphate + H2O → D-Glucose + Phosphate  (cytosol)
   Genes: contig00001_690 or contig00021_66
   Rhea 16689, 16690; KEGG R00303; MetaNetX MNXR99912

19. Hexokinase (D-glucose:ATP) (HEX1), EC 2.7.1.1, 2.7.1.2
   ATP + D-Glucose → ADP + D-Glucose 6-phosphate + H+  (cytosol)
   Genes: contig00001_897 or contig00008_77
   Rhea 17825, 17826; KEGG R00299; MetaNetX MNXR100612

Genes: contig00001_347, contig00011_78, contig00007_133, contig00023_24, contig00023_26, contig00001_690, contig00021_66, contig00011_82, contig00005_141, contig00001_860, contig00016_105, contig00016_106, contig00001_897, contig00008_77, contig00016_108, contig00001_602, contig00001_603, contig00001_604, contig00001_605, contig00005_157, contig00017_4, contig00011_81, contig00001_121, contig00002_360, contig00007_57, contig00009_11, contig00011_79, contig00042_1, contig00001_9, contig00005_156, contig00011_80